Path2Models BMID000000142599: Cyanoamino acid metabolism
Organism: Gluconacetobacter diazotrophicus (strain ATCC 49037 / DSM 5601 / PAl5)
13 reactions and 15 genes.
The model assigns no subsystems; reactions are grouped by the KEGG pathway of their KEGG reaction, so a group may be only a fragment of its pathway. Arrows are two-way because the pipeline did not curate directions.

reaction | equation | compartment | EC | gene rule | PMID
5,10-Methylenetetrahydrofolate:glycine hydroxymethyltransferase | (6R)-5,10-methylenetetrahydrofolate + H2O + glycine <-> L-serine + (6S)-5,6,7,8-tetrahydrofolate | intracellular | 2.1.2.1 | glyA or gcvT or MetaCyc_GJPS_1326_MONOMER or MetaCyc_GJPS_3062_MONOMER | -
alpha-Aminopropiononitrile aminohydrolase | H(+) + 2 H2O + alpha-aminopropionitrile <-> NH4(+) + alanine | intracellular | 3.5.5.1 | GDIA_RS08960 | -
gamma-Amino-gamma-cyanobutanoate aminohydrolase | 2 H2O + gamma-Amino-gamma-cyanobutanoate <-> NH4(+) + glutamate(1-) | intracellular | 3.5.5.1 | GDIA_RS08960 | -
L-aspartate:ammonia ligase (AMP-forming) | H(+) + diphosphate(3-) + AMP + L-asparagine zwitterion <-> NH4(+) + ATP + L-aspartate(1-) | intracellular | 6.3.1.1, 6.3.5.4 | GDIA_RS18620 or MetaCyc_GJPS_1492_MONOMER | -
L-Asparagine amidohydrolase | NH4(+) + L-aspartate(1-) <-> L-asparagine zwitterion + H2O | intracellular | 3.5.1.1, 3.5.1.38, 3.5.5.4 | GDIA_RS18620 or MetaCyc_GJPS_1272_MONOMER or MetaCyc_GJPS_3192_MONOMER | -
(5-Glutamyl)-peptide:amino-acid 5-glutamyltransferase | H2O + gamma-Glutamyl-beta-cyanoalanine <-> H(+) + 3-cyano-L-alaninate + L-glutamate | intracellular | 2.3.2.2 | GDIA_RS01130 or GDIA_RS02595 or ggt | -
gamma-Glutamyl-beta-aminopropiononitrile amidohydrolase | H2O + gamma-glutamyl-beta-aminopropiononitrile <-> β-aminopropionitrile + L-glutamate | intracellular | 2.3.2.2 | GDIA_RS01130 or GDIA_RS02595 or ggt | -
RXN-5341.c | H2O + linamarin <-> beta-D-glucose + 2-hydroxy-2-methylpropanenitrile | intracellular | 3.2.1.21 | GDIA_RS03115 or MetaCyc_GJPS_2431_MONOMER | -
RXN-9674.c | beta-D-glucose + (2R)-2-hydroxy-2-methylbutanenitrile <-> lotaustralin + H2O | intracellular | 3.2.1.21 | GDIA_RS03115 or MetaCyc_GJPS_2431_MONOMER | -
RXN-9588.c | H2O + dhurrin <-> beta-D-glucose + (S)-4-hydroxymandelonitrile | intracellular | 3.2.1.-, 3.2.1.21 | GDIA_RS03115 | -
amygdalin beta-glucosidase | H2O + (R)-amygdalin <-> (R)-prunasin + D-glucopyranose | intracellular | 3.2.1.117, 3.2.1.21 | GDIA_RS03115 | -
(R)-Prunasin beta-D-glucohydrolase | H2O + (R)-prunasin <-> mandelonitrile + D-glucopyranose | intracellular | 3.2.1.118, 3.2.1.21 | GDIA_RS03115 | -
D-Mannitol:NAD+ 2-oxidoreductase | H2O + hydrogen cyanide <-> formamide | intracellular | 4.2.1.66 | MetaCyc_GJPS_18_MONOMER | -

Genes: glyA, gcvT, MetaCyc_GJPS_1326_MONOMER, MetaCyc_GJPS_3062_MONOMER, GDIA_RS08960, GDIA_RS01130, GDIA_RS02595, ggt, GDIA_RS03115, MetaCyc_GJPS_2431_MONOMER, GDIA_RS18620, MetaCyc_GJPS_1492_MONOMER, MetaCyc_GJPS_1272_MONOMER, MetaCyc_GJPS_3192_MONOMER, MetaCyc_GJPS_18_MONOMER